# Chloroalkane and chloroalkene degradation - Streptomyces noursei ATCC 11455
KEGG pathway snr00625
Organism: Streptomyces noursei ATCC 11455 (Prokaryotes > Bacteria > Actinomycetota > Streptomyces)
Projected from a reference pathway through KEGG orthologs, so not all of it need apply to this organism.
Class: Metabolism > Xenobiotics biodegradation and metabolism

Reactions
1,2-Dichloroethane => 2-Chloroethanol. 1,2-Dichloroethane + H2O <=> 2-Chloroethanol + Hydrochloric acid (R05284, EC 3.8.1.5). Catalysed by haloalkane dehalogenase: dhmA2 (SNOUR_37320).
Chloroacetaldehyde => Chloroacetic acid. Chloroacetaldehyde + NAD+ + H2O <=> Chloroacetic acid + NADH + H+ (R05286, EC 1.2.1.3). Catalysed by aldehyde dehydrogenase (NAD+): SNOUR_02060, SNOUR_03305, dhaS (SNOUR_16710), yfmT (SNOUR_19205), SNOUR_28660, SNOUR_31775.
Chloroacetic acid => Glycolate. Chloroacetic acid + H2O <=> Glycolate + Hydrochloric acid (R05287, EC 3.8.1.2). Catalysed by 2-haloacid dehalogenase: SNOUR_39610.
trans-1,3-Dichloropropene => trans-3-Chloro-2-propene-1-ol. trans-1,3-Dichloropropene + H2O <=> trans-3-Chloro-2-propene-1-ol + Hydrochloric acid (R05367, EC 3.8.1.5). Catalysed by haloalkane dehalogenase: dhmA2.
trans-3-Chloro-2-propene-1-ol => trans-3-Chloroallyl aldehyde. trans-3-Chloro-2-propene-1-ol + NAD+ <=> trans-3-Chloroallyl aldehyde + NADH + H+ (R05233, EC 1.1.1.1). Catalysed by S-(hydroxymethyl)glutathione dehydrogenase / alcohol dehydrogenase: SNOUR_28775, SNOUR_31780; alcohol dehydrogenase, propanol-preferring: adhA (SNOUR_05010).
trans-3-Chloroallyl aldehyde => trans-3-Chloroacrylic acid. trans-3-Chloroallyl aldehyde + H2O <=> trans-3-Chloroacrylic acid + 2 H+ (R05237, EC 1.2.1.3). Catalysed by aldehyde dehydrogenase (NAD+): SNOUR_02060, SNOUR_03305, dhaS, yfmT, SNOUR_28660, SNOUR_31775.
cis-1,3-Dichloropropene => cis-3-Chloro-2-propene-1-ol. cis-1,3-Dichloropropene + H2O <=> cis-3-Chloro-2-propene-1-ol + Hydrochloric acid (R05368, EC 3.8.1.5). Catalysed by haloalkane dehalogenase: dhmA2.
cis-3-Chloro-2-propene-1-ol => cis-3-Chloroallyl aldehyde. cis-3-Chloro-2-propene-1-ol + NAD+ <=> cis-3-Chloroallyl aldehyde + NADH + H+ (R05234, EC 1.1.1.1). Catalysed by S-(hydroxymethyl)glutathione dehydrogenase / alcohol dehydrogenase: SNOUR_28775, SNOUR_31780; alcohol dehydrogenase, propanol-preferring: adhA.
cis-3-Chloroallyl aldehyde => cis-3-Chloroacrylic acid. cis-3-Chloroallyl aldehyde + H2O <=> cis-3-Chloroacrylic acid + 2 H+ (R05238, EC 1.2.1.3). Catalysed by aldehyde dehydrogenase (NAD+): SNOUR_02060, SNOUR_03305, dhaS, yfmT, SNOUR_28660, SNOUR_31775.
